Path2Models BMID000000140289: Methane metabolism
Organism: Azoarcus sp. (strain BH72)
31 reactions and 70 genes.
The model assigns no subsystems; reactions are grouped by the KEGG pathway of their KEGG reaction, so a group may be only a fragment of its pathway. Arrows are two-way because the pipeline did not curate directions.

1. D-fructose-1,6-bisphosphate D-glyceraldehyde-3-phosphate-lyase (glycerone-phosphate-forming), EC 4.1.2.13
   D-fructofuranose 1,6-bisphosphate(4-) <=> D-glyceraldehyde 3-phosphate + glycerone phosphate  (intracellular)
   Genes: azo2843 or MetaCyc_GCO7_3088_MONOMER

2. ATP:D-fructose-6-phosphate 1-phosphotransferase, EC 2.7.1.11
   H(+) + D-fructofuranose 1,6-bisphosphate(4-) + ADP <=> ATP + beta-D-fructofuranose 6-phosphate(2-)  (intracellular)
   Genes: azo1474 or azo0968 or MetaCyc_GCO7_1720_MONOMER

3. D-Fructose-1,6-bisphosphate 1-phosphohydrolase, EC 3.1.3.11
   H2O + D-fructofuranose 1,6-bisphosphate(4-) <=> beta-D-fructofuranose 6-phosphate(2-) + phosphate  (intracellular)
   Genes: azo0968 or azo1474 or MetaCyc_GCO7_1214_MONOMER

4. 3-Phosphoserine:2-oxoglutarate aminotransferase, EC 2.6.1.52
   2-oxoglutarate + O-phospho-L-serine <=> 3-phospho-hydroxypyruvate + L-glutamate  (intracellular)
   Genes: azo1067 or MetaCyc_GCO7_1313_MONOMER

5. 3-Phospho-D-glycerate:NAD+ 2-oxidoreductase, EC 1.1.1.95
   H(+) + NADH(2-) + 3-phospho-hydroxypyruvate <=> 3-phospho-D-glycerate + NAD(+)  (intracellular)
   Genes: azo3099 or MetaCyc_GCO7_3344_MONOMER

6. 2-Phospho-D-glycerate 2,3-phosphomutase, EC 5.4.2.1, 5.4.2.4
   3-phospho-D-glycerate <=> 2-phospho-D-glycerate  (intracellular)
   Genes: azo2798 or azo2808 or MetaCyc_GCO7_3043_MONOMER or MetaCyc_GCO7_3053_MONOMER

7. 2-phospho-D-glycerate hydro-lyase (phosphoenolpyruvate-forming), EC 4.2.1.11
   H2O + phosphoenolpyruvate <=> 2-phospho-D-glycerate  (intracellular)
   Genes: azo2144 or MetaCyc_GCO7_2390_MONOMER

8. ATP:(R)-glycerate 2-phosphotransferase, EC 2.7.1.165, 2.7.1.31
   H(+) + 2-phospho-D-glycerate + ADP <=> D-glycerate + ATP  (intracellular)

9. D-Glycerate:NAD+ 2-oxidoreductase, EC 1.1.1.26, 1.1.1.29, 1.1.1.79, 1.1.1.81
   H(+) + NADH(2-) + 3-hydroxypyruvate <=> D-glycerate + NAD(+)  (intracellular)
   Genes: azo0826 or azo1162 or MetaCyc_GCO7_1072_MONOMER

10. (S)-malate:NAD+ oxidoreductase, EC 1.1.1.299, 1.1.1.37, 1.1.1.38
   H(+) + NADH(2-) + oxaloacetate <=> NAD(+) + (S)-malate  (intracellular)
   Genes: azo1547 or MetaCyc_GCO7_1793_MONOMER

11. (S)-Malate:CoA ligase (ADP-forming), EC 6.2.1.9
   CoA + ATP + (S)-malate <=> (S)-malyl-CoA + ADP + phosphate  (intracellular)

12. (3S)-3-carboxy-3-hydroxypropanoyl-CoA glyoxylate-lyase (acetyl-CoA-forming), EC 4.1.3.24
   acetyl-CoA(4-) + glyoxylate <=> (S)-malyl-CoA  (intracellular)

13. Formate:NAD+ oxidoreductase, EC 1.2.1.2
   formate + NAD(+) <=> NADH(2-) + CO(2)  (intracellular)
   Genes: azo3038 or azo3479 or azo3481 or azo3482 or MetaCyc_GCO7_3283_MONOMER or MetaCyc_GCO7_3727_MONOMER

14. phosphate:oxaloacetate carboxy-lyase (adding phosphate;phosphoenolpyruvate-forming), EC 4.1.1.31
   H(+) + oxaloacetate + phosphate <=> CO(2) + H2O + phosphoenolpyruvate  (intracellular)
   Genes: azo0992 or azo0820

15. pyruvate:ferredoxin 2-oxidoreductase (CoA-acetylating), EC 1.2.7.-, 1.2.7.1
   H(+) + CO(2) + reduced ferredoxin + acetyl-CoA(4-) <=> CoA + oxidized ferredoxin + pyruvate  (intracellular)
   Genes: azo1371 or azo1372 or azo1373 or azo1539 or azo1540 or azo1557 or azo3867 or azo3868

16. ATP:pyruvate,water phosphotransferase, EC 2.7.9.2
   H2O + pyruvate + ATP <=> 2 H(+) + AMP + phosphoenolpyruvate + phosphate  (intracellular)
   Genes: azo2167 or azo2486 or azo2842 or MetaCyc_GCO7_2413_MONOMER or MetaCyc_GCO7_2732_MONOMER

17. formate:NADP+ oxidoreductase, EC 1.2.1.2, 1.2.1.43
   formate + NADP(+) <=> CO(2) + NADPH  (intracellular)
   Genes: azo3038 or azo3479 or azo3481 or azo3482 or MetaCyc_GCO7_3284_MONOMER

18. S-(hydroxymethyl)glutathione dehydrogenase, EC 1.-.-.-, 1.1.1.284
   H(+) + NADH(2-) + S-formylglutathionate(1-) <=> S-(hydroxymethyl)glutathione(1-) + NAD(+)  (intracellular)
   Genes: azo3623

19. Methane,NADH:oxygen oxidoreductase (hydroxylating), EC 1.14.13.25
   H(+) + NADH(2-) + dioxygen + methane <=> methanol + H2O + NAD(+)  (intracellular)
   Genes: azo1219 or azo1221

20. methanol:NAD+ oxidoreductase, EC 1.1.1.244
   H(+) + NADH(2-) + formaldehyde <=> methanol + NAD(+)  (intracellular)
   Genes: azo2989 or azo3768 or MetaCyc_GCO7_3107_MONOMER

21. Methanol:oxygen oxidereductase, EC 1.1.3.13
   hydrogen peroxide + formaldehyde <=> methanol + dioxygen  (intracellular)
   Genes: azo2989 or azo3768

22. methanol:ferricytochrome-c oxidoreductase, EC 1.1.2.7
   2 H(+) + 2 ferrocytochrome c + formaldehyde <=> methanol + 2 ferricytochrome c  (intracellular)
   Genes: azo2989 or azo3768

23. O-phospho-L-serine phosphohydrolase, EC 3.1.3.2, 3.1.3.26, 3.1.3.3, 3.1.3.8
   H2O + O-phospho-L-serine <=> L-serine + phosphate  (intracellular)
   Genes: azo1668 or azo3743 or MetaCyc_GCO7_747_MONOMER or MetaCyc_GCO7_1914_MONOMER or MetaCyc_GCO7_3988_MONOMER

24. 5,10-Methylenetetrahydrofolate:glycine hydroxymethyltransferase, EC 2.1.2.1
   (6R)-5,10-methylenetetrahydrofolate + H2O + glycine <=> L-serine + (6S)-5,6,7,8-tetrahydrofolate  (intracellular)
   Genes: azo2801 or azo1287 or MetaCyc_GCO7_3046_MONOMER

25. 5,10-methylenetetrahydromethanopterin:glycine hydroxymethyltransferase, EC 2.1.2.-, 2.1.2.1
   H2O + glycine + 5,10-methylenetetrahydromethanopterin(3-) <=> L-serine + 5,6,7,8-tetrahydromethanopterin(3-)  (intracellular)
   Genes: azo2801

26. L-Serine:glyoxylate aminotransferase, EC 2.6.1.45
   L-serine + glyoxylate <=> glycine + 3-hydroxypyruvate  (intracellular)
   Genes: azo2801

27. acetyl-CoA:phosphate acetyltransferase, EC 2.3.1.8
   CoA + acetyl phosphate(2-) <=> acetyl-CoA(4-) + phosphate  (intracellular)
   Genes: azo3638 or MetaCyc_GCO7_3883_MONOMER

28. Acetate:CoA ligase (AMP-forming), EC 6.2.1.1
   diphosphate(3-) + AMP + acetyl-CoA(4-) <=> CoA + acetate + ATP  (intracellular)
   Genes: azo2414 or MetaCyc_GCO7_2242_MONOMER or MetaCyc_GCO7_2395_MONOMER or MetaCyc_GCO7_2660_MONOMER or MetaCyc_GCO7_3692_MONOMER

29. ATP:acetate phosphotransferase, EC 2.7.2.1, 2.7.2.15
   acetyl phosphate(2-) + ADP <=> acetate + ATP  (intracellular)
   Genes: azo3639 or MetaCyc_GCO7_3884_MONOMER

30. S-Formylglutathione hydrolase, EC 3.1.2.12
   H2O + S-formylglutathionate(1-) <=> H(+) + formate + glutathione  (intracellular)
   Genes: azo3624

31. methylamine:amicyanin oxidoreductase (deaminating), EC 1.4.9.1
   NH4(+) + a reduced amicyanin + formaldehyde <=> Amicyanin + H2O + methylammonium  (intracellular)
   Genes: azo1239 or azo2257 or azo2260

Genes: azo2843, MetaCyc_GCO7_3088_MONOMER, azo2144, MetaCyc_GCO7_2390_MONOMER, azo2798, azo2808, MetaCyc_GCO7_3043_MONOMER, MetaCyc_GCO7_3053_MONOMER, azo1474, azo0968, MetaCyc_GCO7_1720_MONOMER, MetaCyc_GCO7_1214_MONOMER, azo2414, MetaCyc_GCO7_2242_MONOMER, MetaCyc_GCO7_2395_MONOMER, MetaCyc_GCO7_2660_MONOMER, MetaCyc_GCO7_3692_MONOMER, azo1547, MetaCyc_GCO7_1793_MONOMER, azo3099, MetaCyc_GCO7_3344_MONOMER, azo0826, azo1162, MetaCyc_GCO7_1072_MONOMER, azo1067, MetaCyc_GCO7_1313_MONOMER, azo1668, azo3743, MetaCyc_GCO7_747_MONOMER, MetaCyc_GCO7_1914_MONOMER, MetaCyc_GCO7_3988_MONOMER, azo2801, azo1287, MetaCyc_GCO7_3046_MONOMER, azo3638, MetaCyc_GCO7_3883_MONOMER, azo3639, MetaCyc_GCO7_3884_MONOMER, azo0992, azo0820, azo2167, azo2486, azo2842, MetaCyc_GCO7_2413_MONOMER, MetaCyc_GCO7_2732_MONOMER, azo3038, azo3479, azo3481, azo3482, MetaCyc_GCO7_3283_MONOMER, MetaCyc_GCO7_3727_MONOMER, azo3624, azo3623, azo1239, azo2257, azo2260, azo1219, azo1221, azo2989, azo3768, MetaCyc_GCO7_3107_MONOMER, azo1371, azo1372, azo1373, azo1539, azo1540, azo1557, azo3867, azo3868, MetaCyc_GCO7_3284_MONOMER